SRR9206120.asm1 (Gibbons-Lab/2021_microbiome_course_data): Citric Acid Cycle
Organism: an organism or community that the file does not name
16 reactions and 21 genes.
The model file names no subsystems; reactions are grouped by the subsystem or pathway that their identifiers have in BiGG, VMH, KEGG or MetaCyc, so a group may be only a fragment of its pathway.

1. Oxoglutarate dehydrogenase (dihydrolipoamide S-succinyltransferase), EC 2.3.1.61
   CoA + S Succinyldihydrolipoamide => Dihydrolipoamide + Succinyl-CoA  (cytosol)
   Genes: k141_14_29

2. Succinyl-CoA synthetase (ADP-forming), EC 6.2.1.5
   ATP + CoA + Succinate <=> ADP + Phosphate + Succinyl-CoA  (cytosol)
   Genes: k141_108_34 or (k141_46_95 and k141_46_96)

3. FRD, EC 1.3.5.1
   FADH2 + Fumarate => FAD + Succinate  (cytosol)
   Genes: k141_108_25

4. Fumarate reductase
   Fumarate + Menaquinol 8 => Menaquinone 8 + Succinate  (cytosol)
   Genes: k141_108_25

5. Fumarate reductase, EC 1.3.99.1
   2-Demethylmenaquinol 8 + Fumarate => 2-Demethylmenaquinone 8 + Succinate  (cytosol)
   Genes: k141_108_25

6. Fumarase, EC 4.2.1.2
   Fumarate + H2O <=> L-Malate  (cytosol)
   Genes: k141_48_8 or k141_91_118

7. Malate dehydrogenase, EC 1.1.1.299, 1.1.1.37
   L-Malate + NAD+ <=> H+ + NADH + Oxaloacetate  (cytosol)
   Genes: k141_95_25

8. Citrate synthase, EC 2.3.3.1, 2.3.3.16, 2.3.3.3
   Acetyl-CoA + H2O + Oxaloacetate => Citrate + CoA + H+  (cytosol)
   Genes: k141_60_65

9. Aconitate hydratase, EC 4.2.1.3
   Citrate <=> Isocitrate  (cytosol)
   Genes: k141_60_63 or (k141_23_3 and k141_23_4)

10. Aconitase (half-reaction B, Isocitrate hydro-lyase), EC 4.2.1.3
   Cis-Aconitate + H2O <=> Isocitrate  (cytosol)
   Genes: k141_60_63

11. Isocitrate dehydrogenase (NADP), EC 1.1.1.42
   Isocitrate + NADP+ <=> 2-Oxoglutarate + CO2 + NADPH  (cytosol)
   Genes: k141_60_64

12. 2-Oxogluterate dehydrogenase, EC 1.2.1.52, 1.2.4.2, 1.8.1.4, 2.3.1.61
   2-Oxoglutarate + CoA + NAD+ => CO2 + NADH + Succinyl-CoA  (cytosol)
   Genes: k141_108_27 or k141_88_39 or (k141_108_27 and k141_14_29) or (k141_14_27 and k141_14_29)

13. MNXR84838
   2-Oxoglutarate + CoA + 2 Oxidized ferredoxin => CO2 + 2 Reduced ferredoxin + H+ + Succinyl-CoA  (cytosol)
   Genes: k141_94_77 and k141_94_78

14. 2 oxoglutarate decarboxylase, EC 4.1.1.71
   2-Oxoglutarate + H+ => CO2 + Succinic semialdehyde  (cytosol)
   Genes: k141_102_21 or k141_23_42

15. Aconitase (half-reaction A, Citrate hydro-lyase), EC 4.2.1.3
   Citrate <=> Cis-Aconitate + H2O  (cytosol)
   Genes: k141_60_63

16. Succinate dehydrogenase, EC 1.3.5.1
   FADH2 + Fumarate => FAD + Succinate  (cytosol)
   Genes: k141_108_25 or k141_24_34